Toluene degradation in Prevotella melaninogenica ATCC 25845
Subsystem of 553174.6 (emmamglass/PATHGENN), a genome-scale metabolic model of Prevotella melaninogenica ATCC 25845. It holds 5 reactions and 2 genes.
The model file names no subsystems; reactions are grouped by the subsystem or pathway that their identifiers have in BiGG, VMH, KEGG or MetaCyc, so a group may be only a fragment of its pathway.
The model names genes by KEGG entries, such as thc:TCCBUS3UF1_17280. These are probably homologs, not this organism's own genes.

- 2-Chloro-5-methyl-cis-dienelactone + H2O <=> 2-Chloro-5-methylmaleylacetate + H+ in the cytosol. Dienelactone Hydrolase (EC 3.1.1.45), encoded by thc:TCCBUS3UF1_17280.
- 3-Chloro-2-methylmaleylacetate + H+ => 3-Chloro-2-methyldienelactone + H2O in the cytosol. Dienelactone Hydrolase (EC 3.1.1.45), encoded by thc:TCCBUS3UF1_17280.
- Toluol + NADPH + O2 + H+ => o-Cresol + H2O + NADP in the cytosol. Toluene,NADPH:oxogen oxidoreductase (2-hydroxylating) (EC 1.14.13.7), encoded by psyg:AK825_07395.
- NADPH + O2 + H+ + o-Cresol => 3-Methylcatechol + H2O + NADP in the cytosol. o-Cresol,NADPH:oxogen oxidoreductase (2-hydroxylating) (EC 1.14.13.7), encoded by psyg:AK825_07395.
- p-Hydroxybenzaldehyde + H2O + NADP => NADPH + 2 H+ + 4-Hydroxybenzoate in the cytosol. 4-Hydroxybenzaldehyde:NADP+ oxidoreductase (EC 1.2.1.7), no gene assigned.

Genes: thc:TCCBUS3UF1_17280, psyg:AK825_07395